Folate biosynthesis in Arthrobacter sp. Rue61a
Subsystem of Path2Models BMID000000142297, a genome-scale metabolic model of Arthrobacter sp. Rue61a. It holds 22 reactions and 14 genes.
The model assigns no subsystems; reactions are grouped by the KEGG pathway of their KEGG reaction, so a group may be only a fragment of its pathway. Arrows are two-way because the pipeline did not curate directions.

1. dihydrofolate:NAD+ oxidoreductase, EC 1.5.1.3
   H(+) + NADH(2-) + folate <-> dihydrofolate(2-) + NAD(+)  (intracellular)
   Genes: ARUE_c31410

2. 5,6,7,8-tetrahydrofolate:NAD+ oxidoreductase, EC 1.5.1.3
   H(+) + NADH(2-) + dihydrofolate(2-) <-> (6S)-5,6,7,8-tetrahydrofolate + NAD(+)  (intracellular)
   Genes: ARUE_c31410

3. 5,6,7,8-tetrahydrofolate:NAD+ oxidoreductase, EC 1.5.1.3
   2 H(+) + 2 NADH(2-) + folate <-> (6S)-5,6,7,8-tetrahydrofolate + 2 NAD(+)  (intracellular)
   Genes: ARUE_c31410

4. 5,6,7,8-tetrahydrofolate:NADP+ oxidoreductase, EC 1.5.1.3
   H(+) + dihydrofolate(2-) + NADPH <-> NADP(+) + (6S)-5,6,7,8-tetrahydrofolate  (intracellular)
   Genes: ARUE_c31410

5. dihydrofolate:NADP+ oxidoreductase, EC 1.5.1.3
   H(+) + NADPH + folate <-> dihydrofolate(2-) + NADP(+)  (intracellular)
   Genes: ARUE_c31410

6. 7,8-dihydropteroate:L-glutamate ligase (ADP-forming), EC 6.3.2.12, 6.3.2.17
   H(+) + dihydrofolate(2-) + ADP + phosphate <-> ATP + L-glutamate + 7,8-dihydropteroate  (intracellular)
   Genes: ARUE_c25280

7. 2-amino-4-hydroxy-6-hydroxymethyl-7,8-dihydropteridine-diphosphate:4-aminobenzoate 2-amino-4-hydroxydihydropteridine-6-methenyltransferase, EC 2.5.1.15
   2-Amino-4-hydroxy-6-hydroxymethyl-7,8-dihydropteridine diphosphate + 4-aminobenzoate <-> diphosphate(3-) + 7,8-dihydropteroate  (intracellular)
   Genes: ARUE_c01370

8. 2-amino-4-hydroxy-6-hydroxymethyl-7,8-dihydropteridine:4-aminobenzoate 2-amino-4-hydroxydihydropteridine-6-methenyltransferase, EC 2.5.1.15
   H2O + 7,8-dihydropteroate <-> 4-aminobenzoate + 2-amino-6-(hydroxymethyl)-7,8-dihydropteridin-4-ol  (intracellular)
   Genes: ARUE_c01370

9. ATP:2-amino-4-hydroxy-6-hydroxymethyl-7,8-dihydropteridine 6'-pyrophosphotransferase, EC 2.7.6.3
   H(+) + 2-Amino-4-hydroxy-6-hydroxymethyl-7,8-dihydropteridine diphosphate + AMP <-> ATP + 2-amino-6-(hydroxymethyl)-7,8-dihydropteridin-4-ol  (intracellular)
   Genes: ARUE_c01390

10. 2-amino-4-hydroxy-6-(D-erythro-1,2,3-trihydroxypropyl)-7,8-dihydropteridine glycolaldehyde-lyase, EC 4.1.2.25
   7,8-dihydroneopterin <-> glycolaldehyde + 2-amino-6-(hydroxymethyl)-7,8-dihydropteridin-4-ol  (intracellular)
   Genes: ARUE_c01380

11. 4-amino-4-deoxychorismate pyruvate-lyase, EC 4.1.3.38
   H(+) + pyruvate + 4-aminobenzoate <-> 4-amino-4-deoxychorismate(1-)  (intracellular)
   Genes: ARUE_c37900

12. chorismate:L-glutamine aminotransferase, EC 2.6.1.85
   chorismate(2-) + L-glutamine zwitterion <-> 4-amino-4-deoxychorismate(1-) + L-glutamate  (intracellular)
   Genes: ARUE_c37880

13. Tetrahydrofolyl-[Glu](n):L-glutamate gamma-ligase (ADP-forming), EC 6.3.2.17
   Tetrahydrofolyl-[Glu](n) + ATP + L-glutamate <-> Tetrahydrofolyl-[Glu](n) + ADP + phosphate  (intracellular)
   Genes: ARUE_c25280

14. Tetrahydrofolate:L-glutamate gamma-ligase (ADP-forming), EC 6.3.2.17
   ATP + (6S)-5,6,7,8-tetrahydrofolate + L-glutamate <-> a tetrahydrofolate-glutamate + ADP + phosphate  (intracellular)
   Genes: ARUE_c25280

15. GTP 8,9-lyase (cyclic pyranopterin monophosphate-forming), EC 4.1.99.18
   H2O + GTP <-> diphosphate(3-) + cyclic pyranopterin monophosphate hydrate  (intracellular)
   Genes: ARUE_113p00120 or ARUE_c14860 or ARUE_c14910

16. R09395
   cyclic pyranopterin monophosphate hydrate + 2 a sulfur acceptor <-> Molybdopterin  (intracellular)
   Genes: ARUE_113p00130 or ARUE_c14930

17. 5,6,7,8-tetrahydrofolate:NADP+ oxidoreductase, EC 1.5.1.3
   2 H(+) + 2 NADPH + folate <-> 2 NADP(+) + (6S)-5,6,7,8-tetrahydrofolate  (intracellular)
   Genes: ARUE_c31410

18. 2-Amino-4-hydroxy-6-(erythro-1,2,3-trihydroxypropyl) dihydropteridine triphosphate hydrolase, EC 3.5.4.16
   H(+) + H2O + 7,8-dihydroneopterin 3'-triphosphate(4-) <-> 2,5-Diamino-6-(5'-triphosphoryl-3',4'-trihydroxy-2'-oxopentyl)- amino-4-oxopyrimidine  (intracellular)
   Genes: ARUE_c01360

19. 2,5-Diaminopyrimidine nucleoside triphosphate mutase, EC 3.5.4.16
   H(+) + triaminopyrimidine triphosphate <-> 2,5-Diamino-6-(5'-triphosphoryl-3',4'-trihydroxy-2'-oxopentyl)- amino-4-oxopyrimidine  (intracellular)
   Genes: ARUE_c01360

20. GTP 8,9-hydrolase, EC 3.5.4.16
   H(+) + H2O + GTP <-> Formamidopyrimidine nucleoside triphosphate  (intracellular)
   Genes: ARUE_c01360

21. formamidopyrimidine nucleoside triphosphate amidohydrolase, EC 3.5.4.16
   H2O + Formamidopyrimidine nucleoside triphosphate <-> 2 H(+) + formate + triaminopyrimidine triphosphate  (intracellular)
   Genes: ARUE_c01360

22. 2-Amino-4-hydroxy-6-(erythro-1,2,3-trihydroxypropyl) dihydropteridine triphosphate phosphohydrolase (alkaline optimum), EC 3.1.3.1
   3 H2O + 7,8-dihydroneopterin 3'-triphosphate(4-) <-> 2 H(+) + 3 phosphate + 7,8-dihydroneopterin  (intracellular)
   Genes: ARUE_c37500